Amino sugar and nucleotide sugar metabolism in Alkalilimnicola ehrlichii MLHE-1
Subsystem of KBase model GCF_000014785.1, a genome-scale metabolic model of Alkalilimnicola ehrlichii MLHE-1. It holds 10 reactions and 12 genes.
The model file names no subsystems; reactions are grouped by the subsystem or pathway that their identifiers have in BiGG, VMH, KEGG or MetaCyc, so a group may be only a fragment of its pathway.

1. UDP-N-acetylmuramate:NADP+ oxidoreductase, EC 1.1.1.158, 1.3.1.98
   NADP + UDP-MurNAc ⇌ NADPH + H+ + UDP-N-acetylglucosamine enolpyruvate  (cytosol)
   Genes: MLG_RS11105

2. Phosphoenolpyruvate:UDP-N-acetyl-D-glucosamine 1-carboxyvinyl-transferase, EC 2.5.1.7
   UDP-N-acetylglucosamine + Phosphoenolpyruvate ⇌ Phosphate + UDP-N-acetylglucosamine enolpyruvate  (cytosol)
   Genes: MLG_RS11235

3. Acetyl-CoA:D-glucosamine-1-phosphate N-acetyltransferase, EC 2.3.1.157
   Acetyl-CoA + D-Glucosamine1-phosphate → CoA + H+ + N-Acetyl-D-glucosamine1-phosphate  (cytosol)
   Genes: MLG_RS14495

4. UTP:N-acetyl-alpha-D-glucosamine-1-phosphate uridylyltransferase, EC 2.7.7.23
   UTP + N-Acetyl-D-glucosamine1-phosphate ⇌ PPi + UDP-N-acetylglucosamine  (cytosol)
   Genes: MLG_RS14495

5. UDP-N-acetyl-D-glucosamine 2-epimerase, EC 3.2.1.183, 5.1.3.14
   H2O + UDP-N-acetylglucosamine → UDP + N-Acetyl-D-mannosamine  (cytosol)
   Genes: MLG_RS00555

6. phosphoenolpyruvate:N-acetyl-D-mannosamine C-(1-carboxyvinyl)transferase (phosphate-hydrolysing, 2-carboxy-2-oxoethyl-forming), EC 2.5.1.56, 4.1.3.19
   H2O + Phosphoenolpyruvate + N-Acetyl-D-mannosamine → Phosphate + Neu5Ac  (cytosol)
   Genes: MLG_RS11780 and MLG_RS11970

7. CTP:N-acetylneuraminate cytidylyltransferase, EC 2.7.7.43
   CTP + Neu5Ac → PPi + H+ + CMP-N-acetylneuraminate  (cytosol)
   Genes: MLG_RS11770 and MLG_RS11965

8. UDP-N-acetyl-D-glucosamine 4-epimerase, EC 5.1.3.2, 5.1.3.7
   UDP-N-acetylglucosamine ⇌ UDP-N-acetyl-D-galactosamine  (cytosol)
   Genes: MLG_RS00805 and MLG_RS13535 and MLG_RS03900

9. UDP-N-acetyl-D-glucosamine 2-epimerase, EC 5.1.3.14
   UDP-N-acetylglucosamine ⇌ UDP-N-acetyl-D-mannosamine  (cytosol)
   Genes: MLG_RS00555

10. D-Glucosamine 1-phosphate 1,6-phosphomutase, EC 5.4.2.10
   D-Glucosamine1-phosphate ⇌ D-Glucosamine phosphate  (cytosol)
   Genes: MLG_RS10030

Genes: MLG_RS11770, MLG_RS11965, MLG_RS00555, MLG_RS00805, MLG_RS13535, MLG_RS03900, MLG_RS11780, MLG_RS11970, MLG_RS11105, MLG_RS11235, MLG_RS14495, MLG_RS10030